Tyrosine metabolism - Bacillus sp. 1NLA3E
KEGG pathway baci00350
Organism: Bacillus sp. 1NLA3E (Prokaryotes > Bacteria > Bacilli > Bacillus)
The steps and any description are KEGG's general ones. This genome's genes are matched to them by orthology.
Class: Metabolism > Amino acid metabolism

## Reactions
- L-Tyrosine <=> 3-(4-Hydroxyphenyl)pyruvate. L-Tyrosine + 2-Oxoglutarate <=> 3-(4-Hydroxyphenyl)pyruvate + L-Glutamate (R00734, EC 2.6.1.1, 2.6.1.9). Catalysed by aspartate aminotransferase: B1NLA3E_14650; histidinol-phosphate aminotransferase: B1NLA3E_14780.
- L-Tyrosine => 3-(4-Hydroxyphenyl)pyruvate. L-Tyrosine + H2O + Oxygen <=> 3-(4-Hydroxyphenyl)pyruvate + Ammonia + Hydrogen peroxide (R00729, EC 1.4.3.2). Catalysed by L-amino-acid oxidase: B1NLA3E_08980.
- Tyramine => 4-Hydroxyphenylacetaldehyde. Tyramine + H2O + Oxygen <=> 4-Hydroxyphenylacetaldehyde + Ammonia + Hydrogen peroxide (R02382, EC 1.4.3.21). Catalysed by primary-amine oxidase: tynA (B1NLA3E_18970).
- 4-Hydroxyphenylacetate => 3,4-Dihydroxyphenylacetate. 4-Hydroxyphenylacetate + Oxygen + NADH + H+ <=> 3,4-Dihydroxyphenylacetate + NAD+ + H2O (R02698, EC 1.14.14.9). Catalysed by 4-hydroxyphenylacetate 3-monooxygenase: B1NLA3E_10730, B1NLA3E_17945, B1NLA3E_17950.
- 4-Hydroxyphenylacetaldehyde => 4-Hydroxyphenylethanol. 4-Hydroxyphenylethanol + NAD+ <=> 4-Hydroxyphenylacetaldehyde + NADH + H+ (R04304, EC 1.1.1.90). Catalysed by aryl-alcohol dehydrogenase: B1NLA3E_14025.
- Succinate semialdehyde => Succinate. Succinate semialdehyde + NAD+ + H2O <=> Succinate + NADH + H+ (R00713, EC 1.2.1.16). Catalysed by succinate-semialdehyde dehydrogenase / glutarate-semialdehyde dehydrogenase: B1NLA3E_08580, B1NLA3E_08625, B1NLA3E_19000.
- Succinate semialdehyde => Succinate. Succinate semialdehyde + NADP+ + H2O <=> Succinate + NADPH + H+ (R00714, EC 1.2.1.16, 1.2.1.79). Catalysed by succinate-semialdehyde dehydrogenase / glutarate-semialdehyde dehydrogenase: B1NLA3E_08580, B1NLA3E_08625, B1NLA3E_19000.
- Dopamine => 3,4-Dihydroxyphenylacetaldehyde. Dopamine + H2O + Oxygen <=> 3,4-Dihydroxyphenylacetaldehyde + Ammonia + Hydrogen peroxide (R04300, EC 1.4.3.21). Catalysed by primary-amine oxidase: tynA.
- 3-Hydroxyphenylacetate => 3,4-Dihydroxyphenylacetate. 3-Hydroxyphenylacetate + Oxygen + NADH + H+ <=> 3,4-Dihydroxyphenylacetate + NAD+ + H2O (R03299, EC 1.14.14.9). Catalysed by 4-hydroxyphenylacetate 3-monooxygenase: B1NLA3E_10730, B1NLA3E_17945, B1NLA3E_17950.
- 3,4-Dihydroxyphenylethyleneglycol <=> 3,4-Dihydroxymandelaldehyde. 3,4-Dihydroxyphenylethyleneglycol + NAD+ <=> 3,4-Dihydroxymandelaldehyde + NADH + H+ (R04880, EC 1.1.1.1). Catalysed by acetaldehyde dehydrogenase / alcohol dehydrogenase: B1NLA3E_07135, B1NLA3E_09900; alcohol dehydrogenase, propanol-preferring: B1NLA3E_10160.
